A KEGG organism pathway
Organism: Escherichia coli 55989 (EAEC) (Prokaryotes > Bacteria > Enterobacteria > Escherichia) (part 2 of 2)
The steps and any description are KEGG's general ones. This genome's genes are matched to them by orthology.

Reaction sequence 10
3. 2-Oxo-3-hydroxy-4-phosphobutanoate <=> O-Phospho-4-hydroxy-L-threonine. O-Phospho-4-hydroxy-L-threonine + 2-Oxoglutarate <=> 2-Oxo-3-hydroxy-4-phosphobutanoate + L-Glutamate (R05085, EC 2.6.1.52). Catalysed by phosphoserine aminotransferase: serC (EC55989_0952).
4. O-Phospho-4-hydroxy-L-threonine => 2-Amino-3-oxo-4-phosphonooxybutyrate. O-Phospho-4-hydroxy-L-threonine + NAD+ <=> 2-Amino-3-oxo-4-phosphonooxybutyrate + NADH + H+ (R05681, EC 1.1.1.262). Catalysed by 4-hydroxythreonine-4-phosphate dehydrogenase: pdxA (EC55989_0052).
5. 2-Amino-3-oxo-4-phosphonooxybutyrate => 3-Amino-2-oxopropyl phosphate. 2-Amino-3-oxo-4-phosphonooxybutyrate <=> 3-Amino-2-oxopropyl phosphate + CO2 (R07406, EC 1.1.1.262). Catalysed by 4-hydroxythreonine-4-phosphate dehydrogenase: pdxA.
6. 3-Amino-2-oxopropyl phosphate => Pyridoxine phosphate. 3-Amino-2-oxopropyl phosphate + 1-Deoxy-D-xylulose 5-phosphate <=> Pyridoxine phosphate + Orthophosphate + 2 H2O (R05838, EC 2.6.99.2). Catalysed by pyridoxine 5-phosphate synthase: pdxJ (EC55989_2852).
7. Pyridoxine phosphate => Pyridoxal phosphate. Pyridoxine phosphate + Oxygen <=> Hydrogen peroxide + Pyridoxal phosphate (R00278, EC 1.4.3.5). Catalysed by pyridoxamine 5'-phosphate oxidase: pdxH (EC55989_1806).

Reaction sequence 11
1. L-Glutamine => Carbamoyl phosphate. 2 ATP + L-Glutamine + HCO3- + H2O <=> 2 ADP + Orthophosphate + L-Glutamate + Carbamoyl phosphate (R00575, EC 6.3.5.5). Catalysed by carbamoyl-phosphate synthase large subunit: carB (EC55989_0032); carbamoyl-phosphate synthase small subunit: carA (EC55989_0031).
2. Carbamoyl phosphate => N-Carbamoyl-L-aspartate. Carbamoyl phosphate + L-Aspartate <=> Orthophosphate + N-Carbamoyl-L-aspartate (R01397, EC 2.1.3.2). Catalysed by aspartate carbamoyltransferase catalytic subunit: pyrB (EC55989_4805); aspartate carbamoyltransferase regulatory subunit: pyrI (EC55989_4804).
3. N-Carbamoyl-L-aspartate => (S)-Dihydroorotate. (S)-Dihydroorotate + H2O <=> N-Carbamoyl-L-aspartate (R01993, EC 3.5.2.3). Catalysed by dihydroorotase: pyrC (EC55989_1175).
4. (S)-Dihydroorotate => Orotate. (S)-Dihydroorotate + Quinone <=> Orotate + Hydroquinone (R01868, EC 1.3.5.2). Catalysed by dihydroorotate dehydrogenase: pyrD (EC55989_0994).
5. Orotate + 5-Phospho-alpha-D-ribose 1-diphosphate => Orotidine 5'-phosphate. Orotidine 5'-phosphate + Diphosphate <=> Orotate + 5-Phospho-alpha-D-ribose 1-diphosphate (R01870, EC 2.4.2.10). Catalysed by orotate phosphoribosyltransferase: pyrE (EC55989_4107).
6. Orotidine 5'-phosphate => UMP. Orotidine 5'-phosphate <=> UMP + CO2 (R00965, EC 4.1.1.23). Catalysed by orotidine-5'-phosphate decarboxylase: pyrF (EC55989_1442).

Reaction sequence 12
1. UMP <=> UDP. ATP + UMP <=> ADP + UDP (R00158, EC 2.7.4.22). Catalysed by uridylate kinase: pyrH (EC55989_0165).
2. UDP <=> UTP. ATP + UDP <=> ADP + UTP (R00156, EC 2.7.4.6). Catalysed by nucleoside-diphosphate kinase: ndk (EC55989_2803).
3. UTP => CTP. ATP + UTP + Ammonia <=> ADP + Orthophosphate + CTP (R00571, EC 6.3.4.2). Catalysed by CTP synthase: pyrG (EC55989_3055). Alternatively: ATP + UTP + L-Glutamine + H2O <=> ADP + Orthophosphate + CTP + L-Glutamate (R00573, EC 6.3.4.2). Catalysed by CTP synthase: pyrG.
4. CTP <=> CDP. ATP + CDP <=> ADP + CTP (R00570, EC 2.7.4.6). Catalysed by nucleoside-diphosphate kinase: ndk.

Reaction sequence 13
1. L-Aspartate => Iminoaspartate. L-Aspartate + Oxygen <=> Iminoaspartate + Hydrogen peroxide (R00481, EC 1.4.3.16). Catalysed by L-aspartate oxidase: nadB (EC55989_2863).
2. Iminoaspartate => Quinolinate. Quinolinate + 2 H2O + Orthophosphate <=> Iminoaspartate + Glycerone phosphate (R04292, EC 2.5.1.72). Catalysed by quinolinate synthase: nadA (EC55989_0729).
3. Quinolinate => Nicotinate D-ribonucleotide. Nicotinate D-ribonucleotide + Diphosphate + CO2 <=> Quinolinate + 5-Phospho-alpha-D-ribose 1-diphosphate (R03348, EC 2.4.2.19). Catalysed by nicotinate-nucleotide pyrophosphorylase (carboxylating): nadC (EC55989_0102).
4. Nicotinate D-ribonucleotide => Deamino-NAD+. ATP + Nicotinate D-ribonucleotide <=> Diphosphate + Deamino-NAD+ (R03005, EC 2.7.7.18). Catalysed by nicotinate-nucleotide adenylyltransferase: nadD (EC55989_0631).
5. Deamino-NAD+ => NAD+. ATP + Deamino-NAD+ + Ammonia <=> AMP + Diphosphate + NAD+ (R00189, EC 6.3.1.5). Catalysed by NAD+ synthase: nadE (EC55989_1908).

Reaction sequence 14
1. L-Valine <=> 3-Methyl-2-oxobutanoic acid. L-Valine + 2-Oxoglutarate <=> 3-Methyl-2-oxobutanoic acid + L-Glutamate (R01214, EC 2.6.1.42). Catalysed by branched-chain amino acid aminotransferase: ilvE (EC55989_4242).
2. 3-Methyl-2-oxobutanoic acid => 2-Dehydropantoate. 5,10-Methylenetetrahydrofolate + 3-Methyl-2-oxobutanoic acid + H2O <=> Tetrahydrofolate + 2-Dehydropantoate (R01226, EC 2.1.2.11). Catalysed by 3-methyl-2-oxobutanoate hydroxymethyltransferase: panB (EC55989_0128).
3. 2-Dehydropantoate => (R)-Pantoate. (R)-Pantoate + NADP+ <=> 2-Dehydropantoate + NADPH + H+ (R02472, EC 1.1.1.169). Catalysed by 2-dehydropantoate 2-reductase: panE (EC55989_0436).
4. New starting compound: L-Aspartate => beta-Alanine. L-Aspartate <=> beta-Alanine + CO2 (R00489, EC 4.1.1.11). Catalysed by aspartate 1-decarboxylase: panD (EC55989_0125).
5. (R)-Pantoate + beta-Alanine => Pantothenate. ATP + (R)-Pantoate + beta-Alanine <=> AMP + Diphosphate + Pantothenate (R02473, EC 6.3.2.1). Catalysed by pantoate--beta-alanine ligase: panC (EC55989_0127).

Reaction sequence 15
1. Pantothenate => D-4'-Phosphopantothenate. ATP + Pantothenate <=> ADP + D-4'-Phosphopantothenate (R03018, EC 2.7.1.33). Catalysed by type I pantothenate kinase: coaA (EC55989_4460).
2. D-4'-Phosphopantothenate => (R)-4'-Phosphopantothenoyl-L-cysteine. CTP + D-4'-Phosphopantothenate + L-Cysteine <=> CMP + Diphosphate + (R)-4'-Phosphopantothenoyl-L-cysteine (R04231, EC 6.3.2.5). Catalysed by phosphopantothenoylcysteine decarboxylase / phosphopantothenate---cysteine ligase: dfp (EC55989_4104).
3. (R)-4'-Phosphopantothenoyl-L-cysteine => Pantetheine 4'-phosphate. (R)-4'-Phosphopantothenoyl-L-cysteine <=> Pantetheine 4'-phosphate + CO2 (R03269, EC 4.1.1.36). Catalysed by phosphopantothenoylcysteine decarboxylase / phosphopantothenate---cysteine ligase: dfp.
4. Pantetheine 4'-phosphate => Dephospho-CoA. ATP + Pantetheine 4'-phosphate <=> Diphosphate + Dephospho-CoA (R03035, EC 2.7.7.3). Catalysed by pantetheine-phosphate adenylyltransferase: coaD (EC55989_4098).
5. Dephospho-CoA => CoA. ATP + Dephospho-CoA <=> ADP + CoA (R00130, EC 2.7.1.24). Catalysed by dephospho-CoA kinase: coaE (EC55989_0097).

Reaction sequence 16
1. Pimeloyl-[acyl-carrier protein] => 8-Amino-7-oxononanoate. Pimeloyl-[acyl-carrier protein] + L-Alanine <=> 8-Amino-7-oxononanoate + Acyl-carrier protein + CO2 (R10124, EC 2.3.1.47). Catalysed by 8-amino-7-oxononanoate synthase: bioF (EC55989_0819).
2. New starting compound: Pimeloyl-CoA => 8-Amino-7-oxononanoate. Pimeloyl-CoA + L-Alanine <=> 8-Amino-7-oxononanoate + CoA + CO2 (R03210, EC 2.3.1.47). Catalysed by 8-amino-7-oxononanoate synthase: bioF.
3. 8-Amino-7-oxononanoate => 7,8-Diaminononanoate. S-Adenosyl-L-methionine + 8-Amino-7-oxononanoate <=> S-Adenosyl-4-methylthio-2-oxobutanoate + 7,8-Diaminononanoate (R03231, EC 2.6.1.62). Catalysed by adenosylmethionine---8-amino-7-oxononanoate aminotransferase: bioA (EC55989_0817).
4. 7,8-Diaminononanoate => Dethiobiotin. ATP + 7,8-Diaminononanoate + CO2 <=> ADP + Orthophosphate + Dethiobiotin (R03182, EC 6.3.3.3). Catalysed by dethiobiotin synthetase: bioD (EC55989_0821), ynfK (EC55989_1758).
5. Dethiobiotin => Biotin. Dethiobiotin + Sulfur donor + 2 S-Adenosyl-L-methionine + 2 e- + 2 H+ <=> Biotin + 2 L-Methionine + 2 5'-Deoxyadenosine (R01078, EC 2.8.1.6). Catalysed by biotin synthase: bioB (EC55989_0818).

Reaction sequence 17
1. GTP => (8S)-3',8-Cyclo-7,8-dihydroguanosine 5'-triphosphate. GTP + S-Adenosyl-L-methionine + Reduced acceptor <=> (8S)-3',8-Cyclo-7,8-dihydroguanosine 5'-triphosphate + 5'-Deoxyadenosine + L-Methionine + Acceptor (R09394, EC 4.1.99.22). Catalysed by GTP 3',8-cyclase: moaA (EC55989_0824).
2. (8S)-3',8-Cyclo-7,8-dihydroguanosine 5'-triphosphate => Precursor Z. (8S)-3',8-Cyclo-7,8-dihydroguanosine 5'-triphosphate + H2O <=> Precursor Z + Diphosphate (R11372, EC 4.6.1.17). Catalysed by cyclic pyranopterin monophosphate synthase: moaC (EC55989_0826).
3. Precursor Z => Molybdopterin. Precursor Z + 2 Thiocarboxy-[sulfur-carrier protein] <=> Molybdopterin + 2 Sulfur-carrier protein (R09395, EC 2.8.1.12). Catalysed by molybdopterin synthase catalytic subunit: moaE (EC55989_0828).
4. Molybdopterin => Adenylated molybdopterin. ATP + Molybdopterin <=> Diphosphate + Adenylated molybdopterin (R09726, EC 2.7.7.75). Catalysed by molybdopterin adenylyltransferase: moaB (EC55989_0825); molybdopterin adenylyltransferase: mogA (EC55989_0010).
5. Adenylated molybdopterin => Molybdoenzyme molybdenum cofactor. Adenylated molybdopterin + Molybdate <=> Molybdoenzyme molybdenum cofactor + AMP + H2O (R09735, EC 2.10.1.1). Catalysed by molybdopterin molybdotransferase: moeA (EC55989_0872).

Reaction sequence 18
1. IMP => N6-(1,2-Dicarboxyethyl)-AMP. GTP + IMP + L-Aspartate <=> GDP + Orthophosphate + N6-(1,2-Dicarboxyethyl)-AMP (R01135, EC 6.3.4.4). Catalysed by adenylosuccinate synthase: purA (EC55989_4732).
2. N6-(1,2-Dicarboxyethyl)-AMP => AMP. N6-(1,2-Dicarboxyethyl)-AMP <=> Fumarate + AMP (R01083, EC 4.3.2.2). Catalysed by adenylosuccinate lyase: purB (EC55989_1244).
3. AMP => ADP. ATP + AMP <=> 2 ADP (R00127, EC 2.7.4.3). Catalysed by adenylate kinase: adk (EC55989_0487).
4. ADP => ATP. ATP + NDP <=> ADP + Nucleoside triphosphate (R00331, EC 2.7.4.6). Catalysed by nucleoside-diphosphate kinase: ndk.

Reaction sequence 19
1. Octanoyl-[acp] => [Lipoyl-carrier protein E2]-N6-octanoyl-L-lysine. Octanoyl-[acp] + Lipoyl-carrier protein E2 <=> [Lipoyl-carrier protein E2]-N6-octanoyl-L-lysine + Acyl-carrier protein (R12427, EC 2.3.1.181). Catalysed by lipoyl(octanoyl) transferase: lipB (EC55989_0622).
2. [Lipoyl-carrier protein E2]-N6-octanoyl-L-lysine => Enzyme N6-(dihydrolipoyl)lysine. [Lipoyl-carrier protein E2]-N6-octanoyl-L-lysine + [Fe-S] cluster scaffold protein carrying a [4Fe-4S]2+ cluster + 2 S-Adenosyl-L-methionine + 2 Reduced [2Fe-2S] ferredoxin + 8 H+ <=> Enzyme N6-(dihydrolipoyl)lysine + [Fe-S] cluster scaffold protein + 2 Hydrogen sulfide + 4 Fe2+ + 2 L-Methionine + 2 5'-Deoxyadenosine + 2 Oxidized [2Fe-2S] ferredoxin (R12423, EC 2.8.1.8). Catalysed by lipoyl synthase: lipA (EC55989_0620).
3. From the substrate of step 1: Octanoyl-[acp] => [Glycine cleavage system H]-N6-octanoyl-L-lysine. Octanoyl-[acp] + Glycine cleavage system H <=> [Glycine cleavage system H]-N6-octanoyl-L-lysine + Acyl-carrier protein (R12428, EC 2.3.1.181). Catalysed by lipoyl(octanoyl) transferase: lipB.
4. [Glycine cleavage system H]-N6-octanoyl-L-lysine => Dihydrolipoylprotein. [Glycine cleavage system H]-N6-octanoyl-L-lysine + [Fe-S] cluster scaffold protein carrying a [4Fe-4S]2+ cluster + 2 S-Adenosyl-L-methionine + 2 Reduced [2Fe-2S] ferredoxin + 8 H+ <=> Dihydrolipoylprotein + [Fe-S] cluster scaffold protein + 2 Hydrogen sulfide + 4 Fe2+ + 2 L-Methionine + 2 5'-Deoxyadenosine + 2 Oxidized [2Fe-2S] ferredoxin (R12424, EC 2.8.1.8). Catalysed by lipoyl synthase: lipA.

Reaction sequence 20
1. L-Glutamate => gamma-L-Glutamyl-L-cysteine. ATP + L-Glutamate + L-Cysteine <=> ADP + Orthophosphate + gamma-L-Glutamyl-L-cysteine (R00894, EC 6.3.2.2). Catalysed by glutamate---cysteine ligase: gshA (EC55989_2955).
2. gamma-L-Glutamyl-L-cysteine => Glutathione. ATP + gamma-L-Glutamyl-L-cysteine + Glycine <=> ADP + Orthophosphate + Glutathione (R00497, EC 6.3.2.3). Catalysed by glutathione synthase: gshB (EC55989_3240).

Reaction sequence 21 (genes listed for only part of it)
1. Cob(II)yrinate a,c diamide => Adenosyl cobyrinate a,c diamide. 2 ATP + 2 Cob(II)yrinate a,c diamide + [Reduced NADPH---hemoprotein reductase] <=> 2 Triphosphate + 2 Adenosyl cobyrinate a,c diamide + [Oxidized NADPH---hemoprotein reductase] (R12184, EC 2.5.1.17). Catalysed by cob(I)alamin adenosyltransferase: btuR (EC55989_1426).
2. Adenosyl cobyrinate a,c diamide => Adenosyl cobyrinate hexaamide. Reaction R05225. No gene is listed for this step.
3. Adenosyl cobyrinate hexaamide => Adenosyl cobinamide. Reaction R07302. No gene is listed for this step.
4. Adenosyl cobinamide => Adenosyl cobinamide phosphate. Adenosyl cobinamide + ATP <=> Adenosyl cobinamide phosphate + ADP (R05221, EC 2.7.1.156). Catalysed by adenosylcobinamide kinase / adenosylcobinamide-phosphate guanylyltransferase: cobU (EC55989_2227). Alternatively: Adenosyl cobinamide + GTP <=> Adenosyl cobinamide phosphate + GDP (R06558, EC 2.7.1.156). Catalysed by adenosylcobinamide kinase / adenosylcobinamide-phosphate guanylyltransferase: cobU.
5. Adenosyl cobinamide phosphate => Adenosine-GDP-cobinamide. Adenosyl cobinamide phosphate + GTP <=> Adenosine-GDP-cobinamide + Diphosphate (R05222, EC 2.7.7.62). Catalysed by adenosylcobinamide kinase / adenosylcobinamide-phosphate guanylyltransferase: cobU.
6. New starting compound: Dimethylbenzimidazole => N1-(5-Phospho-alpha-D-ribosyl)-5,6-dimethylbenzimidazole. Nicotinate D-ribonucleotide + Dimethylbenzimidazole <=> Nicotinate + N1-(5-Phospho-alpha-D-ribosyl)-5,6-dimethylbenzimidazole + H+ (R04148, EC 2.4.2.21). Catalysed by nicotinate-nucleotide--dimethylbenzimidazole phosphoribosyltransferase: cobT (EC55989_2225).
7. N1-(5-Phospho-alpha-D-ribosyl)-5,6-dimethylbenzimidazole => alpha-Ribazole. N1-(5-Phospho-alpha-D-ribosyl)-5,6-dimethylbenzimidazole + H2O <=> alpha-Ribazole + Orthophosphate (R04594, EC 3.1.3.73). Catalysed by alpha-ribazole phosphatase: phpB (EC55989_0630).
8. Adenosine-GDP-cobinamide + alpha-Ribazole => Cobamide coenzyme. Cobamide coenzyme + GMP <=> Adenosine-GDP-cobinamide + alpha-Ribazole (R05223, EC 2.7.8.26). Catalysed by adenosylcobinamide-GDP ribazoletransferase: cobS (EC55989_2226).

Reaction sequence 22 (genes listed for only part of it)
1. Tetrahydrofolate => 5,10-Methylenetetrahydrofolate. 5,10-Methylenetetrahydrofolate + Glycine + H2O <=> Tetrahydrofolate + L-Serine (R00945, EC 2.1.2.1). Catalysed by glycine hydroxymethyltransferase: glyA (EC55989_2837).
2. 5,10-Methylenetetrahydrofolate <=> 5,10-Methenyltetrahydrofolate. 5,10-Methylenetetrahydrofolate + NADP+ <=> 5,10-Methenyltetrahydrofolate + NADPH (R01220, EC 1.5.1.5). Catalysed by methylenetetrahydrofolate dehydrogenase (NADP+) / methenyltetrahydrofolate cyclohydrolase: folD (EC55989_0543).
3. 5,10-Methenyltetrahydrofolate <=> 10-Formyltetrahydrofolate. 5,10-Methenyltetrahydrofolate + H2O <=> 10-Formyltetrahydrofolate + H+ (R01655, EC 3.5.4.9). Catalysed by methylenetetrahydrofolate dehydrogenase (NADP+) / methenyltetrahydrofolate cyclohydrolase: folD.
4. 10-Formyltetrahydrofolate => Tetrahydrofolate. Reaction R00943. No gene is listed for this step.

Further reactions
Coproporphyrin III => Fe-coproporphyrin III. Fe-coproporphyrin III + 2 H+ <=> Coproporphyrin III + Fe2+ (R11329, EC 4.99.1.9). Catalysed by protoporphyrin/coproporphyrin ferrochelatase: hemH.
D-Fructose 6-phosphate => D-Mannose 6-phosphate. D-Mannose 6-phosphate <=> D-Fructose 6-phosphate (R00772, EC 5.3.1.8). Catalysed by mannose-6-phosphate isomerase: manA (EC55989_1779).
D-Glucose 1-phosphate => UDP-glucose. UTP + D-Glucose 1-phosphate <=> Diphosphate + UDP-glucose (R00289, EC 2.7.7.9). Catalysed by UTP--glucose-1-phosphate uridylyltransferase: galU (EC55989_1331), galF (EC55989_2297).
UDP-glucose => UDP-glucuronate. UDP-glucose + H2O + 2 NAD+ <=> UDP-glucuronate + 2 NADH + 2 H+ (R00286, EC 1.1.1.22). Catalysed by UDPglucose 6-dehydrogenase: ugd (EC55989_2287).
beta-D-Glucuronoside => D-Glucuronate. H2O + beta-D-Glucuronoside <=> D-Glucuronate + Alcohol (R01478, EC 3.2.1.31). Catalysed by beta-glucuronidase: uidA (EC55989_1783).
8-Amino-7-(carboxyamino)nonanoate => Dethiobiotin. 8-Amino-7-(carboxyamino)nonanoate + ATP <=> Dethiobiotin + ADP + Orthophosphate (R12934, EC 6.3.3.3). Catalysed by dethiobiotin synthetase: bioD, ynfK.
Chorismate => 4-Amino-4-deoxychorismate. Chorismate + L-Glutamine <=> 4-Amino-4-deoxychorismate + L-Glutamate (R01716, EC 2.6.1.85). Catalysed by para-aminobenzoate synthetase component II: pabA (EC55989_3766); para-aminobenzoate synthetase component I: pabB (EC55989_1985).
4-Amino-4-deoxychorismate => 4-Aminobenzoate. 4-Amino-4-deoxychorismate <=> 4-Aminobenzoate + Pyruvate (R05553, EC 4.1.3.38). Catalysed by 4-amino-4-deoxychorismate lyase: pabC (EC55989_1208).
Phylloquinone => Phylloquinol. Phylloquinone + NADH + H+ <=> Phylloquinol + NAD+ (R03816, EC 1.6.5.2). Catalysed by NAD(P)H dehydrogenase (quinone): wrbA (EC55989_1114); NAD(P)H dehydrogenase (quinone): ytfG (EC55989_4771).
Heme => Heme O. Heme + H2O + trans,trans-Farnesyl diphosphate <=> Heme O + Diphosphate (R07411, EC 2.5.1.141). Catalysed by heme o synthase: cyoE (EC55989_0442).
GTP => 7,8-Dihydroneopterin 3'-triphosphate. GTP + H2O <=> 7,8-Dihydroneopterin 3'-triphosphate + Formate (R00424, EC 3.5.4.16). Catalysed by GTP cyclohydrolase IA: folE.
7,8-Dihydroneopterin 3'-triphosphate => 6-Pyruvoyltetrahydropterin. 7,8-Dihydroneopterin 3'-triphosphate <=> 6-Pyruvoyltetrahydropterin + Triphosphate (R04286, EC 4.2.3.12). Catalysed by 6-pyruvoyltetrahydropterin/6-carboxytetrahydropterin synthase: ygcM (EC55989_3039).
4-Methyl-5-(2-phosphooxyethyl)thiazole + 4-Amino-5-hydroxymethyl-2-methylpyrimidine diphosphate => Thiamin monophosphate. 4-Amino-5-hydroxymethyl-2-methylpyrimidine diphosphate + 4-Methyl-5-(2-phosphooxyethyl)thiazole <=> Diphosphate + Thiamin monophosphate (R03223, EC 2.5.1.3). Catalysed by thiamine-phosphate pyrophosphorylase: thiE.
Menaquinone => Menaquinol. Menaquinone + H+ + NADH <=> Menaquinol + NAD+ (R02964, EC 1.6.5.2). Catalysed by NAD(P)H dehydrogenase (quinone): wrbA; NAD(P)H dehydrogenase (quinone): ytfG.
NAD+ => NADP+. ATP + NAD+ <=> ADP + NADP+ (R00104, EC 2.7.1.23). Catalysed by NAD+ kinase: yfjB (EC55989_2903).
Dihydrofolate <=> Folate. Dihydrofolate + NAD+ <=> Folate + NADH + H+ (R02235, EC 1.5.1.3). Catalysed by dihydrofolate reductase: folA.
Folate => Tetrahydrofolate. Tetrahydrofolate + 2 NAD+ <=> Folate + 2 NADH + 2 H+ (R00937, EC 1.5.1.3). Catalysed by dihydrofolate reductase: folA.
Tetrahydrofolate <=> THF-L-glutamate. ATP + Tetrahydrofolate + L-Glutamate <=> ADP + Orthophosphate + THF-L-glutamate (R00942, EC 6.3.2.17). Catalysed by dihydrofolate synthase / folylpolyglutamate synthase: folC.
Folate => Tetrahydrofolate. Tetrahydrofolate + 2 NADP+ <=> Folate + 2 NADPH + 2 H+ (R00940, EC 1.5.1.3). Catalysed by dihydrofolate reductase: folA.
Dihydrofolate <=> Folate. Dihydrofolate + NADP+ <=> Folate + NADPH + H+ (R02236, EC 1.5.1.3). Catalysed by dihydrofolate reductase: folA.
4-Amino-5-hydroxymethyl-2-methylpyrimidine => 4-Amino-2-methyl-5-(phosphooxymethyl)pyrimidine. ATP + 4-Amino-5-hydroxymethyl-2-methylpyrimidine <=> ADP + 4-Amino-2-methyl-5-(phosphooxymethyl)pyrimidine (R03471, EC 2.7.1.49). Catalysed by hydroxymethylpyrimidine/phosphomethylpyrimidine kinase: thiD.
5-(2-Hydroxyethyl)-4-methylthiazole => 4-Methyl-5-(2-phosphooxyethyl)thiazole. ATP + 5-(2-Hydroxyethyl)-4-methylthiazole <=> ADP + 4-Methyl-5-(2-phosphooxyethyl)thiazole (R04448, EC 2.7.1.50). Catalysed by hydroxyethylthiazole kinase: thiM (EC55989_2359).
Enzyme N6-(dihydrolipoyl)lysine <=> Enzyme N6-(lipoyl)lysine. Enzyme N6-(dihydrolipoyl)lysine + NAD+ <=> Enzyme N6-(lipoyl)lysine + NADH + H+ (R07618, EC 1.8.1.4). Catalysed by dihydrolipoyl dehydrogenase: lpd (EC55989_0109).
Pyridoxal <=> Pyridoxal phosphate. ATP + Pyridoxal <=> ADP + Pyridoxal phosphate (R00174, EC 2.7.1.35). Catalysed by pyridoxine kinase: pdxY (EC55989_1804), pdxK (EC55989_2708).
L-Methionine => S-Adenosyl-L-methionine. Orthophosphate + Diphosphate + S-Adenosyl-L-methionine <=> ATP + L-Methionine + H2O (R00177, EC 2.5.1.6). Catalysed by S-adenosylmethionine synthetase: metK (EC55989_3235).
Nicotinamide => Nicotinate. Nicotinamide + H2O <=> Nicotinate + Ammonia (R01268, EC 3.5.1.19). Catalysed by nicotinamidase/pyrazinamidase: pncA (EC55989_1937).
Nicotinate => Nicotinate D-ribonucleotide. Nicotinate D-ribonucleotide + Diphosphate + ADP + Orthophosphate <=> Nicotinate + 5-Phospho-alpha-D-ribose 1-diphosphate + ATP + H2O + H+ (R01724, EC 6.3.4.21). Catalysed by nicotinate phosphoribosyltransferase: pncB (EC55989_0980).
Cob(I)alamin => Cobamide coenzyme. ATP + Cob(I)alamin <=> Triphosphate + Cobamide coenzyme (R01492, EC 2.5.1.154, 2.5.1.17). Catalysed by ethanolamine utilization cobalamin adenosyltransferase: eutT (EC55989_2739); cob(I)alamin adenosyltransferase: btuR.
Pyridoxine <=> Pyridoxine phosphate. ATP + Pyridoxine <=> ADP + Pyridoxine phosphate (R01909, EC 2.7.1.35). Catalysed by pyridoxine kinase: pdxY, pdxK.
L-Cysteine => [Enzyme]-S-sulfanylcysteine. [Enzyme]-cysteine + L-Cysteine <=> [Enzyme]-S-sulfanylcysteine + L-Alanine (R07460, EC 2.8.1.7). Catalysed by cysteine desulfurase: iscS (EC55989_2815).
Octanoic acid => [Lipoyl-carrier protein E2]-N6-octanoyl-L-lysine. ATP + Octanoic acid + Lipoyl-carrier protein E2 <=> [Lipoyl-carrier protein E2]-N6-octanoyl-L-lysine + AMP + Diphosphate (R12429, EC 6.3.1.20). Catalysed by lipoate---protein ligase: lplA (EC55989_5048).
7,8-Dihydrobiopterin => Tetrahydrobiopterin. Tetrahydrobiopterin + NADP+ <=> 7,8-Dihydrobiopterin + NADPH + H+ (R11765, EC 1.5.1.3). Catalysed by dihydrofolate reductase: folA.
THF-polyglutamate <=> THF-polyglutamate. ATP + THF-polyglutamate(n) + L-Glutamate <=> ADP + Orthophosphate + THF-polyglutamate(n+1) (R04241, EC 6.3.2.17). Catalysed by dihydrofolate synthase / folylpolyglutamate synthase: folC.

Other genes on the map
yhbT (EC55989_3577): putative lipid carrier protein [K24843]

This pathway is Biosynthesis of cofactors - Escherichia coli 55989 (EAEC).
KEGG pathway eck01240

Modules complete in this genome
Riboflavin biosynthesis, plants and bacteria, GTP => riboflavin/FMN/FAD (M00125)
Tetrahydrofolate biosynthesis, GTP => THF (M00126)
Thiamine biosynthesis, prokaryotes, AIR (+ DXP/tyrosine) => TMP/TPP (M00127)
Adenine ribonucleotide biosynthesis, IMP => ADP,ATP (M00049)
De novo pyrimidine biosynthesis, glutamine (+ PRPP) => UMP (M00051)
Pyrimidine ribonucleotide biosynthesis, UMP => UDP/UTP,CDP/CTP (M00052)
NAD biosynthesis, aspartate => quinolinate => NAD (M00115)
Menaquinone biosynthesis, chorismate (+ polyprenyl-PP) => menaquinol (M00116)
Ubiquinone biosynthesis, prokaryotes, chorismate (+ polyprenyl-PP) => ubiquinol (M00117)
Glutathione biosynthesis, glutamate => glutathione (M00118)
Pantothenate biosynthesis, valine/L-aspartate => pantothenate (M00119)
Coenzyme A biosynthesis, pantothenate => CoA (M00120)
Heme biosynthesis, plants and bacteria, glutamate => heme (M00121)
Biotin biosynthesis, pimeloyl-ACP/CoA => biotin (M00123)
Pyridoxal phosphate biosynthesis, erythrose-4P => pyridoxal-P (M00124)
Pimeloyl-ACP biosynthesis, BioC-BioH pathway, malonyl-ACP => pimeloyl-ACP (M00572)
Siroheme biosynthesis, glutamyl-tRNA => siroheme (M00846)
Lipoic acid biosynthesis, plants and bacteria, octanoyl-ACP => dihydrolipoyl-E2/H (M00881)
Molybdenum cofactor biosynthesis, GTP => molybdenum cofactor (M00880)
Ubiquinone biosynthesis, O2-independent, prokaryotes, chorismate (+ polyprenyl-PP) => ubiquinol (M00989)
